Threonine and Lysine Metabolism in an organism or community that the file does not name
Subsystem of ModelinRefCondition_4hpro_LT (SystemsBioinformatics/cbmpy), a genome-scale metabolic model of an organism or community that the file does not name. It holds 10 reactions.
The model file names no subsystems; reactions are grouped by the subsystem or pathway that their identifiers have in BiGG, VMH, KEGG or MetaCyc, so a group may be only a fragment of its pathway.

- ATP + L-Homoserine -> ADP + H+ + O-Phospho-L-homoserine in the cytosol. homoserine kinase (EC 2.7.1.39), no gene assigned.
- H2O + O-Phospho-L-homoserine -> Phosphate + L-Threonine in the cytosol. threonine synthase (EC 4.2.3.1), no gene assigned.
- H2O + N-Succinyl-LL-2,6-diaminoheptanedioate -> LL-2,6-Diaminoheptanedioate + Succinate in the cytosol. succinyl-diaminopimelate desuccinylase (EC 3.5.1.18), no gene assigned.
- LL-2,6-Diaminoheptanedioate <-> meso-2,6-Diaminoheptanedioate in the cytosol. diaminopimelate epimerase (EC 5.1.1.7), no gene assigned.
- H+ + meso-2,6-Diaminoheptanedioate -> CO2 + L-Lysine in the cytosol. diaminopimelate decarboxylase (EC 4.1.1.20), no gene assigned.
- H+ + L-Lysine -> CO2 + 1,5-Diaminopentane in the cytosol. lysine decarboxylase (EC 4.1.1.18), no gene assigned.
- 2-Oxoglutarate + N-Succinyl-LL-2,6-diaminoheptanedioate <-> L-Glutamate + N-Succinyl-2-L-amino-6-oxoheptanedioate in the cytosol. succinyldiaminopimelate transaminase (EC 2.6.1.17), no gene assigned.
- Pyruvate + L-Aspartate 4-semialdehyde -> H+ + 2 H2O + 2,3-Dihydrodipicolinate in the cytosol. dihydrodipicolinate synthase, no gene assigned.
- H+ + NADPH + 2,3-Dihydrodipicolinate -> NADP+ + 2,3,4,5-Tetrahydrodipicolinate in the cytosol. dihydrodipicolinate reductase (NADPH) (EC 1.3.1.26), no gene assigned.
- H2O + 2,3,4,5-Tetrahydrodipicolinate + Succinyl-CoA -> CoA + N-Succinyl-2-L-amino-6-oxoheptanedioate in the cytosol. tetrahydrodipicolinate succinylase (EC 2.3.1.117), no gene assigned.